Glyoxylate and dicarboxylate metabolism in Bacteroidales bacterium M7 (metagenomic species pangenome msp_1144c)
Subsystem of Gut microbiome atlas model msp_1144c, a genome-scale metabolic model of Bacteroidales bacterium M7 (metagenomic species pangenome msp_1144c). It holds 7 reactions.
The model file names no subsystems; reactions are grouped by the subsystem or pathway that their identifiers have in BiGG, VMH, KEGG or MetaCyc, so a group may be only a fragment of its pathway.

reaction | equation | compartment | EC | gene rule | PMID
hydrogen-peroxide:hydrogen-peroxide oxidoreductase | 2 H2O2 => 2 H2O + O2 | cytosol | 1.11.1.6 | - | -
Formate:NAD+ oxidoreductase | NAD + Formate => NADH + CO2 | cytosol | 1.2.1.2 | - | -
glycine synthase | NAD + Glycine + Tetrahydrofolate <=> NADH + CO2 + NH3 + 5-10-Methylenetetrahydrofolate | cytosol | 2.1.2.10 | - | -
glycolaldehyde:NAD+ oxidoreductase | H2O + NAD + Glycolaldehyde => NADH + 2 H+ + Glycolate | cytosol | 1.2.1.21 | - | -
(S)-2-Hydroxy-acid:oxygen 2-oxidoreductase | O2 + Glycolate => H2O2 + Glyoxalate | cytosol | 1.1.3.15 | - | -
2-Phosphoglycolate phosphohydrolase | H2O + 2-Phosphoglycolate => Phosphate + H+ + Glycolate | cytosol | 3.1.3.18 | - | -
L-Glutamate:ferredoxin oxidoreductase (transaminating) | 2-Oxoglutarate + L-Glutamine + 2 H+ + 2 Reducedferredoxin => 2 L-Glutamate + 2 Oxidizedferredoxin | cytosol | 1.4.7.1 | - | -